One subsystem of iPfu, Genome-scale metabolic model of Pyrococcus furiosus Strain DSM 3638 (zhanglab/GEM-iPfu), a genome-scale metabolic model of an organism or community that the file does not name: 4 reactions and 3 genes.

reaction | equation | compartment | EC | gene rule | PMID
NADPH:rubredoxin oxidoreductase (NROR) | NADP + Proton (H+) + 2 Reduced rubredoxin => NADPH + 2 Oxidized rubredoxin | cytosol | 1.18.1.4 | PF1197 | 15746356
none-enzymatic reactive oxygen species generation | O2 => O2.- | cytosol | - | - | 15547260
Superoxide reductase (SOR) | 2 Proton (H+) + Reduced rubredoxin + O2.- => Hydrogen peroxide + Oxidized rubredoxin | cytosol | 1.15.1.2 | PF1281 | 10514376, 10704190
Rubredoxin-dependent NADH peroxidase (RR) | Hydrogen peroxide + 2 Proton (H+) + 2 Reduced rubredoxin => 2 H2O + 2 Oxidized rubredoxin | cytosol | - | PF1283 | 15547260

Subsystem: "Antioxidation"